Membrane Lipid Metabolism in an organism or community that the file does not name
Subsystem of E. coli iJR904 (bioasp/meneco-pp), a genome-scale metabolic model of an organism or community that the file does not name. It holds 24 reactions.
The model file names no subsystems; reactions are grouped by the subsystem or pathway that their identifiers have in BiGG, VMH, KEGG or MetaCyc, so a group may be only a fragment of its pathway.

1. Acyl-CoA dehydrogenase (butanoyl-CoA) (ACOAD1f), EC 1.3.3.6, 1.3.8.1, 1.3.8.7
   Butanoyl-CoA + FAD <-> FADH2 + Crotonoyl-CoA  (cytosol)

2. 3-hydroxyacyl-CoA dehydratase (3-hydroxybutanoyl-CoA) (ECOAH1), EC 4.2.1.150, 4.2.1.17, 4.2.1.55
   (S)-3-Hydroxybutanoyl-CoA <-> H2O + Crotonoyl-CoA  (cytosol)

3. Acyl-CoA dehydrogenase (hexanoyl-CoA) (ACOAD2f), EC 1.3.99.3
   FAD + Hexanoyl-CoA (n-C6:0CoA) <-> FADH2 + Trans-Hex-2-enoyl-CoA  (cytosol)

4. 3-hydroxyacyl-CoA dehydratase (3-hydroxyhexanoyl-CoA) (ECOAH2), EC 4.2.1.17, 4.2.1.74
   (S)-3-Hydroxyhexanoyl-CoA <-> H2O + Trans-Hex-2-enoyl-CoA  (cytosol)

5. Acyl-CoA dehydrogenase (octanoyl-CoA) (ACOAD3f), EC 1.3.3.6, 1.3.8.7, 1.3.8.8
   FAD + Octanoyl-CoA (n-C8:0CoA) <-> Trans-Oct-2-enoyl-CoA + FADH2  (cytosol)

6. 3-hydroxyacyl-CoA dehydratase (3-hydroxyoctanoyl-CoA) (ECOAH3), EC 4.2.1.17, 4.2.1.74
   (S)-3-Hydroxyoctanoyl-CoA <-> Trans-Oct-2-enoyl-CoA + H2O  (cytosol)

7. Acyl-CoA dehydrogenase (tetradecanoyl-CoA) (ACOAD6f), EC 1.3.3.6, 1.3.8.7, 1.3.8.8
   FAD + Tetradecanoyl-CoA (n-C14:0CoA) <-> FADH2 + Trans-Tetradec-2-enoyl-CoA  (cytosol)

8. 3-hydroxyacyl-CoA dehydratase (3-hydroxytetradecanoyl-CoA) (ECOAH6), EC 4.2.1.17, 4.2.1.74
   (S)-3-Hydroxytetradecanoyl-CoA <-> H2O + Trans-Tetradec-2-enoyl-CoA  (cytosol)

9. Acyl-CoA dehydrogenase (hexadecanoyl-CoA) (ACOAD7f), EC 1.3.3.6, 1.3.8.7, 1.3.8.8
   FAD + Palmitoyl-CoA (n-C16:0CoA) <-> FADH2 + Trans-Hexadec-2-enoyl-CoA  (cytosol)

10. Acyl-CoA dehydrogenase (octadecanoyl-CoA) (ACOAD8f)
   FAD + Stearoyl-CoA (n-C18:0CoA) <-> FADH2 + Trans-Octadec-2-enoyl-CoA  (cytosol)

11. 3-hydroxyacyl-CoA dehydratase (3-hydroxyoctadecanoyl-CoA) (ECOAH8), EC 4.2.1.134, 4.2.1.17
   (S)-3-Hydroxyoctadecanoyl-CoA <-> Trans-Octadec-2-enoyl-CoA + H2O  (cytosol)

12. 3-hydroxyacyl-CoA dehydratase (3-hydroxydecanoyl-CoA) (ECOAH4), EC 4.2.1.17, 4.2.1.74
   (S)-3-Hydroxydecanoyl-CoA <-> H2O + Trans-Dec-2-enoyl-CoA  (cytosol)

13. 3-hydroxyacyl-CoA dehydratase (3-hydroxydodecanoyl-CoA) (ECOAH5), EC 4.2.1.17, 4.2.1.74
   (S)-3-Hydroxydodecanoyl-CoA <-> H2O + Trans-Dodec-2-enoyl-CoA  (cytosol)

14. 3-hydroxyacyl-CoA dehydrogenase (acetoacetyl-CoA) (HACD1i), EC 1.1.1.35
   (S)-3-Hydroxybutanoyl-CoA + NAD+ -> H+ + Acetoacetyl-CoA + NADH  (cytosol)

15. 3-ketoacyl-CoA thiolase (KAT1), EC 2.3.1.9
   Acetoacetyl-CoA + CoA -> 2 Acetyl-CoA  (cytosol)

16. Acetyl-CoA ACP transacylase (ACOATA), EC 2.3.1.-, 2.3.1.179, 2.3.1.180
   ACP + Acetyl-CoA <-> Acetyl-ACP + CoA  (cytosol)

17. Beta-ketoacyl-ACP synthase (2) (KAS15), EC 2.3.1.180
   Acetyl-CoA + H+ + Malonyl-[acyl-carrier protein] -> CO2 + CoA + Acetoacetyl-ACP  (cytosol)

18. 3-hydroxyacyl-CoA dehydrogenase (3-oxooctanoyl-CoA) (HACD3i), EC 1.1.1.211, 1.1.1.35
   (S)-3-Hydroxyoctanoyl-CoA + NAD+ -> H+ + 3-Oxooctanoyl-CoA + NADH  (cytosol)

19. 3-hydroxyacyl-CoA dehydrogenase (3-oxodecanoyl-CoA) (HACD4i), EC 1.1.1.211, 1.1.1.35
   (S)-3-Hydroxydecanoyl-CoA + NAD+ -> H+ + 3-Oxodecanoyl-CoA + NADH  (cytosol)

20. 3-hydroxyacyl-CoA dehydrogenase (3-oxododecanoyl-CoA) (HACD5i), EC 1.1.1.211, 1.1.1.35
   (S)-3-Hydroxydodecanoyl-CoA + NAD+ -> H+ + 3-Oxododecanoyl-CoA + NADH  (cytosol)

21. 3-hydroxyacyl-CoA dehydrogenase (3-oxotetradecanoyl-CoA) (HACD6i), EC 1.1.1.211, 1.1.1.35
   (S)-3-Hydroxytetradecanoyl-CoA + NAD+ -> H+ + 3-Oxotetradecanoyl-CoA + NADH  (cytosol)

22. 3-hydroxyacyl-CoA dehydrogenase (3-oxohexadecanoyl-CoA) (HACD7i), EC 1.1.1.211, 1.1.1.35
   (S)-3-Hydroxyhexadecanoyl-CoA + NAD+ -> H+ + 3-Oxohexadecanoyl-CoA + NADH  (cytosol)

23. 3-hydroxyacyl-CoA dehydrogenase (3-oxooctadecanoyl-CoA) (HACD8i), EC 1.1.1.35
   (S)-3-Hydroxyoctadecanoyl-CoA + NAD+ -> H+ + 3oodcoa + NADH  (cytosol)

24. Malonyl-ACP decarboxylase (MACPD), EC 2.3.1, 4.1.1.87
   H+ + Malonyl-[acyl-carrier protein] -> CO2 + Acetyl-ACP  (cytosol)